1035195.3 (emmamglass/ProbioticsAndWomensHealth): Terpenoid backbone biosynthesis
Organism: Corynebacterium durum F0235
13 reactions and 12 genes.
The model file names no subsystems; reactions are grouped by the subsystem or pathway that their identifiers have in BiGG, VMH, KEGG or MetaCyc, so a group may be only a fragment of its pathway.
The model names genes by KEGG entries, such as cei:CEPID_07760. These are probably homologs, not this organism's own genes.

1. (E)-4-hydroxy-3-methylbut-2-en-1-yl-diphosphate:oxidized ferredoxin (rxn32619_c), EC 1.17.7.1
   2-C-methyl-D-erythritol2-4-cyclodiphosphate + 2 Reducedferredoxin + 2 H+ <-> 1-Hydroxy-2-methyl-2-butenyl 4-diphosphate + 2 Oxidizedferredoxin + H2O  (cytosol)
   Genes: cei:CEPID_07760

2. (E)-4-hydroxy-3-methylbut-2-en-1-yl diphosphate reductase (rxn26481_c), EC 1.17.1.2
   NADH + H+ + 1-Hydroxy-2-methyl-2-butenyl 4-diphosphate -> DMAPP + H2O + NAD  (cytosol)
   Genes: cdr:CDHC03_0847 or mtho:MOTHE_c13140

3. (2E,6E)-farnesyl diphosphate synthetase (rxn38135_c), EC 2.5.1.1
   Isopentenyldiphosphate + DMAPP -> PPi + H+ + Geranyldiphosphate  (cytosol)
   Genes: krs:EQG70_15390 or cei:CEPID_08425

4. (2E,6E)-farnesyl diphosphate synthase (rxn38104_c), EC 2.5.1.10
   Geranyldiphosphate + Isopentenyldiphosphate -> Farnesyldiphosphate + PPi + H+  (cytosol)
   Genes: krs:EQG70_15390 or cei:CEPID_08425

5. Trans,Trans-Farnesyl-Diphosphate:Isopentenyl-Diphosphate Farnesyltranstransferase (rxn38099_c), EC 2.5.1.29
   Isopentenyldiphosphate + Farnesyldiphosphate -> Geranylgeranyl diphosphate + PPi + H+  (cytosol)
   Genes: krs:EQG70_15390 or cei:CEPID_08425

6. Heppp Synthase (rxn29019_c), EC 2.5.1.30
   4 Isopentenyldiphosphate + Farnesyldiphosphate -> all-trans-Heptaprenyl diphosphate + 4 PPi + 4 H+  (cytosol)
   Genes: cpl:Cp3995_0306

7. Z-farnesyl diphosphate synthase (rxn14126_c), EC 2.5.1.68
   Isopentenyldiphosphate + Geranyldiphosphate -> (2Z,6E)-Farnesyl diphosphate + PPi + H+  (cytosol)
   Genes: caqu:CAQU_04415

8. Isopentenylpyrophosphate Isomerase (rxn19936_c), EC 5.3.3.2
   Isopentenyldiphosphate <-> DMAPP  (cytosol)
   Genes: caqu:CAQU_09155

9. (E)-4-hydroxy-3-methylbut-2-en-1-yl diphosphate reductase (rxn19956_c), EC 1.17.1.2
   NADPH + H+ + 1-Hydroxy-2-methyl-2-butenyl 4-diphosphate -> Isopentenyldiphosphate + H2O + NADP  (cytosol)
   Genes: cdr:CDHC03_0847 or mtho:MOTHE_c13140

10. Di-Trans,Poly-Cis-Decaprenyl-Diphosphate:Isopentenyl-Diphosphate (rxn32376_c), EC 2.5.1.31
   trans,trans,cis-Geranylgeranyl diphosphate + 7 Isopentenyldiphosphate -> 7 PPi + 7 H+ + Bactoprenyl diphosphate  (cytosol)
   Genes: cgl:NCgl2203

11. Cdp-Me Kinase (rxn27525_c), EC 2.7.1.148
   4--cytidine5-diphospho-2-C-methyl-D-erythritol + ATP <-> 2-phospho-4--cytidine5-diphospho-2-C-methyl-D-erythritol + ADP + H+  (cytosol)
   Genes: rhb:NY08_2345

12. 2-C-methyl-D-erythritol 2,4-cyclodiphosphate synthase (rxn28646_c), EC 4.6.1.12
   CMP + 2-C-methyl-D-erythritol2-4-cyclodiphosphate -> 2-phospho-4--cytidine5-diphospho-2-C-methyl-D-erythritol  (cytosol)
   Genes: cdi:DIP1972

13. 1-Deoxy-D-xylulose-5-phosphate isomeroreductase (rxn19646_c), EC 1.1.1.267
   2-C-methyl-D-erythritol4-phosphate + NADP <-> 1-deoxy-D-xylulose5-phosphate + NADPH + H+  (cytosol)
   Genes: ccn:H924_08505

Genes: cei:CEPID_07760, cdr:CDHC03_0847, mtho:MOTHE_c13140, rhb:NY08_2345, krs:EQG70_15390, cei:CEPID_08425, caqu:CAQU_04415, cdi:DIP1972, cpl:Cp3995_0306, cgl:NCgl2203, caqu:CAQU_09155, ccn:H924_08505